AGORA2 Helicobacter pylori Hp A 26: Vitamin B12 metabolism
Organism: Helicobacter pylori Hp A 26
10 reactions and 1 gene.
Reactions are grouped by the subsystem they have in other AGORA2 strains.

reaction | equation | compartment | EC | gene rule | PMID
CBIAT: Cobinamide adenyltransferase | ATP + Cobinamide + H+ <=> Adenosyl cobinamide + triphosphate(5-) | cytoplasm | 2.5.1.17 | - | -
ADOCBIK: Adenosyl cobinamide kinase | Adenosyl cobinamide + ATP => Adenosyl cobinamide phosphate + ADP + H+ | cytoplasm | 2.7.1.156 | - | -
ACBIPGT: Adenosyl cobinamide phosphate guanyltransferase | Adenosyl cobinamide phosphate + GTP + H+ => Adenosine-GDP-cobinamide + Diphosphate | cytoplasm | 2.7.1.156 | - | -
ADOCBLS: Adenosylcobalamin 5-phosphate synthase | Adenosine-GDP-cobinamide + N1-(alpha-D-ribosyl)-5,6-dimethylbenzimidazole => Adenosylcobalamin + GMP + H+ | cytoplasm | 3.1.3.73 | - | -
CPPPGO2: Oxygen Independent coproporphyrinogen-III oxidase | 2 S-Adenosyl-L-methionine + Coproporphyrinogen III => 2 CO2 + 2 5-Deoxyadenosine + 2 L-methionine + Protoporphyrinogen IX | cytoplasm | 1.3.99.22 | DV71_RS05585 | -
PPPGO3: protoporphyrinogen oxidase (anaerobic) | 3 Fumarate + Protoporphyrinogen IX => Protoporphyrin + 3 Succinate | cytoplasm | 1.3.3.4 | - | -
RZ5PP: alpha-ribazole 5-phosphate phosphatase | N1-(5-Phospho-alpha-D-ribosyl)-5,6-dimethylbenzimidazole + H2O => phosphate + N1-(alpha-D-ribosyl)-5,6-dimethylbenzimidazole | cytoplasm | 3.1.3.- | - | -
UPP3MT: uroporphyrinogen methyltransferase | 2 S-Adenosyl-L-methionine + Uroporphyrinogen III => 2 S-Adenosyl-L-homocysteine + dihydrosirohydrochlorin + H+ | cytoplasm | 2.1.1.107 | - | -
SHCHD2: sirohydrochlorin dehydrogenase (NAD) | dihydrosirohydrochlorin + NAD+ => H+ + NADH + sirohydrochlorin | cytoplasm | 1.3.1.76, 2.1.1.107 | - | -
SHCHF: sirohydrochlorin ferrochelatase | Fe2+ + sirohydrochlorin => 3 H+ + Siroheme | cytoplasm | 2.1.1.107, 1.3.1.76, 4.99.1.4 | - | -